Glutamate metabolism in Bifidobacterium longum NCC2705
Subsystem of AGORA2 Bifidobacterium longum NCC2705, a genome-scale metabolic model of Bifidobacterium longum NCC2705, version 2.01. It holds 8 reactions and 9 genes.

reaction | equation | compartment | EC | gene rule | PMID
glutamate racemase | D-Glutamate ⇌ L-glutamate | cytosol | 5.1.1.3 | 206672.9.93.peg | -
L-Alanine Transaminase | 2-Oxoglutarate + L-alanine ⇌ L-glutamate + Pyruvate | cytosol | 2.6.1.2 | 206672.9.411.peg | -
Glutamine Synthetase | ATP + L-glutamate + Ammonium → ADP + L-glutamine + proton + hydrogenphosphate | cytosol | 6.3.1.2 | 206672.9.151_18.peg or 206672.9.783_18.peg | -
L-Glutamate:NADP+ oxidoreductase (transaminating) | 2 L-glutamate + Nicotinamide adenine dinucleotide phosphate ⇌ 2-Oxoglutarate + L-glutamine + proton + Nicotinamide adenine dinucleotide phosphate - reduced | cytosol | 1.4.1.13 | 206672.9.peg.524 and 206672.9.peg.525 | -
glutamate dehydrogenase (NADP) | L-glutamate + Water + Nicotinamide adenine dinucleotide phosphate ⇌ 2-Oxoglutarate + proton + Nicotinamide adenine dinucleotide phosphate - reduced + Ammonium | cytosol | 1.4.1.4 | 206672.9.1363_8.peg | -
glutamate synthase (NADH2) | 2-Oxoglutarate + L-glutamine + proton + Nicotinamide adenine dinucleotide - reduced → 2 L-glutamate + Nicotinamide adenine dinucleotide | cytosol | 1.4.1.13 | 206672.9.524_2.peg or 206672.9.525_1.peg | -
Glutamate Decarboxylase | L-glutamate + proton → 4-Aminobutanoate + Carbon dioxide | cytosol | 4.1.1.15 | - | -
glutamate synthase (NADPH) | 2-Oxoglutarate + L-glutamine + proton + Nicotinamide adenine dinucleotide phosphate - reduced → 2 L-glutamate + Nicotinamide adenine dinucleotide phosphate | cytosol | 1.4.1.13 | 206672.9.peg.524 and 206672.9.peg.525 | -

Genes: 206672.9.411.peg, 206672.9.151_18.peg, 206672.9.783_18.peg, 206672.9.1363_8.peg, 206672.9.peg.524, 206672.9.peg.525, 206672.9.93.peg, 206672.9.524_2.peg, 206672.9.525_1.peg